1911679.3 (emmamglass/ProbioticsAndWomensHealth): Tryptophan metabolism
Organism: Veillonella infantium
5 reactions and 4 genes.
The model file names no subsystems; reactions are grouped by the subsystem or pathway that their identifiers have in BiGG, VMH, KEGG or MetaCyc, so a group may be only a fragment of its pathway.
Gene identifiers with a prefix, such as lagg:B0E33_10030, appear to be sequence matches in KEGG and can belong to other species.

1. Indole Acetamide Hydrolase (rxn38702_c), EC 3.5.1.4
   Indole-3-acetamide + H2O → Indoleacetate + NH3  (cytosol)
   Genes: lagg:B0E33_10030

2. Indole-3-acetaldehyde:NAD+ oxidoreductase (rxn31901_c), EC 1.2.1.3
   Indoleacetaldehyde + H2O + NAD ⇌ NADH + 2 H+ + Indoleacetate  (cytosol)
   Genes: vdn:NCTC11831_01493

3. Acetyl-CoA:aralkylamine N-acetyltransferase (rxn02084_c), EC 2.3.1.87
   Serotonin + Acetyl-CoA → N-Acetylserotonin + CoA + H+  (cytosol)
   Genes: dto:TOL2_C19160

4. 2-Aminomuconate Aminohydrolase (rxn02743_c), EC 3.5.99.5
   o-Aminomuconate + H2O → NH3 + 4-Oxalocrotonate  (cytosol)
   Genes: dko:I596_660

5. 5-Hydroxyindoleacetaldehyde:NAD+ oxidoreductase (rxn33432_c), EC 1.2.1.3
   5-Hydroxyindoleacetaldehyde + H2O + NAD ⇌ 5-Hydroxyindoleacetate + NADH + 2 H+  (cytosol)
   Genes: vdn:NCTC11831_01493